# RNA degradation - Staphylococcus aureus subsp. aureus ED133
KEGG pathway sue03018
Organism: Staphylococcus aureus subsp. aureus ED133 (Prokaryotes > Bacteria > Bacilli > Staphylococcus)
Genes are placed on KEGG's reference pathway by orthology. The organism may not use every step.
Class: Genetic Information Processing > Folding, sorting and degradation

## Genes
- SAOV_0818: enolase 2-phosphoglycerate dehydratase [K01689; EC 4.2.1.11]
- pnpA (SAOV_1276): polyribonucleotide nucleotidyltransferase [K00962; EC 2.7.7.8]
- SAOV_0822: ribonuclease R [K12573; EC 3.1.13.1]
- SAOV_2122c: ATP-dependent RNA helicase [K05592; EC 5.6.2.7]
- SAOV_0755: ATP-dependent DNA helicase [K03654; EC 5.6.2.4]
- SAOV_1488: probable ATP-dependent DNA helicase [K03654; EC 5.6.2.4]
- SAOV_2162c: transcription termination factor [K03628]
- SAOV_1288: Hydrolase (HAD superfamily) [K18682; EC 3.1.-.-]
- SAOV_1033c: metallo-beta-lactamase superfamily protein [K12574; EC 3.1.-.-]
- SAOV_1277: Zn-dependent hydrolase [K12574; EC 3.1.-.-]
- pfkA (SAOV_1686): 6-phosphofructokinase [K00850; EC 2.7.1.11]
- dnaK (SAOV_1580): chaperone protein [K04043]
- groEL (SAOV_2066c): 60 kDa chaperonin protein [K04077; EC 5.6.1.7]
- SAOV_1305: phage-related host factor-I protein [K03666]
